Organism: Saccharomyces cerevisiae
Category: Metabolite Pathway / Metabolic

Description:
The biosynthesis of cardiolipin (CL) begins in the endoplasmic reticulum. Glycerone phosphate interacts with an NADPH resulting in the release of NADP and glycerol 3-phosphate. Glycerol 3-phosphate reacts with glycerol-3-phosphate O-acyltransferase resulting in the release of 1-acyl-sn-glycerol 3-phosphate (lysophosphatidic acid or LysoPA). The resulting compound reacts with an acyl-CoA via lysophosphatidate acyltransferase, resulting in the release of a phosphatidic acid (PA or 1,2-diacyl-sn-glycerol 3-phosphate). Phosphatidic acid is transported to the mitochondrial outer membrane. Once in, it gets transported into the mitochondrial inner membrane. The phosphatidic acid reacts with cytidine triphosphate through a phosphatidate cytidyltransferase resulting in the release of a CDP-diacylglycerol (CDP-DG). The resulting compound reacts with a glycerol 3-phosphate through a CDP-diacylglycerol-glycerol-3-phosphate 3-phosphatidyltransferase resulting in the release of cytidine monophosphate and phosphatidylglycerophosphate (PGP). PGP reacts with phosphatidylglycerophosphatase GEP4 resulting in the release of phosphatidylglycerol (PG). PG reacts with a CDP-DG through a cardiolipin synthase resulting in the release of CL and cytidine monophosphate. Cardiolipin remodelling begins with the removal of an acyl chain to form 1-monolysocardiolipin (1-MLCL) via the lipase Cld1p. This is followed by the enzyme Taz1p transferring an acyl chain from a phospholipid (e.g. phosphatidylcholine) to reform cardiolipin.

Proteins:
Glycerol-3-phosphate O-acyltransferase 2 (GPT2, P36148); Glycerol-3-phosphate O-acyltransferase 1 (SCT1, P32784); acyl-CoA:lyso-phospholipid acyltransferase (ALE1, Q08548); Probable 1-acyl-sn-glycerol-3-phosphate acyltransferase (SLC1, P33333); Lipase 4 (TGL4, P36165); Lysophosphatidic acid:oleoyl-CoA acyltransferase 1 (LOA1, Q06508); Lipase 5 (TGL5, Q12043); CDP-diacylglycerol--glycerol-3-phosphate 3-phosphatidyltransferase (PGS1, P25578); Phosphatidate cytidylyltransferase, mitochondrial (TAM41, P53230); Phosphatidylglycerophosphatase GEP4, mitochondrial (GEP4, P38812); Protein UPS1, mitochondrial (UPS1, Q05776); Mitochondrial distribution and morphology protein 34 (MDM34, P53083); Phosphatidate cytidylyltransferase (CDS1, P38221); Mitochondrial distribution and morphology protein 35 (MDM35, O60200); Maintenance of mitochondrial morphology protein 1 (MMM1, P41800); Mitochondrial distribution and morphology protein 10 (MDM10, P18409); Mitochondrial distribution and morphology protein 12 (MDM12, Q92328); Cardiolipin synthase (CMP-forming) (CRD1, Q07560); lipase Cldp1 (CENPK1137D_3078, N1P9W4); transacylase Taz1p (CENPK1137D_1833, N1NWI7)

Metabolites:
(2E)-Hexadecenoyl-CoA; 1-MLCL(0:0/16:0/16:0/16:0); 1-palmitoylglycerol 3-phosphate; 2-MLCL(16:0/16:0/16:0/0:0); CDP-DG(15:0/15:0); CDP-DG(16:1(11Z)/18:1(11Z)); CL(15:0/15:0/16:1(11Z)/18:1(11Z)); Coenzyme A; Cytidine monophosphate; Cytidine triphosphate; Glycerol 3-phosphate; Glycerone phosphate; Hydrogen Ion; NADP; NADPH; PA(15:0/15:0); PG(15:0/15:0); PGP(15:0/15:0); Palmityl-CoA; Phosphate; Pyrophosphate; Water

Reactions and transport:
1. Hydrogen Ion + Glycerone phosphate + NADPH => NADP + Glycerol 3-phosphate
2. (2E)-Hexadecenoyl-CoA + Glycerol 3-phosphate => Coenzyme A + 1-palmitoylglycerol 3-phosphate; enzyme: Glycerol-3-phosphate O-acyltransferase (GPT2, SCT1)
3. Palmityl-CoA + 1-palmitoylglycerol 3-phosphate => Coenzyme A + PA(15:0/15:0); enzyme: oleoyl-CoA: lysophosphatidate acyltransferase (LOA1, ALE1, TGL4, SLC1, TGL5)
4. Transport: PA(15:0/15:0) [Mitochondrial Outer Membrane] => PA(15:0/15:0) [Inner Membrane]; transporter: Ups1/Mdm35p heterodimer (UPS1, MDM35)
5. Transport: PA(15:0/15:0) [Endoplasmic Reticulum] => PA(15:0/15:0) [Mitochondrial Outer Membrane]; transporter: ERMES COMPLEX (MMM1, MDM12, MDM10, MDM34)
6. Cytidine triphosphate + Hydrogen Ion + PA(15:0/15:0) => CDP-DG(15:0/15:0) + Pyrophosphate; enzyme: Phosphatidate cytidylyltransferase (CDS1, TAM41); EC 2.7.7.41
7. CDP-DG(15:0/15:0) + Glycerol 3-phosphate => Cytidine monophosphate + PGP(15:0/15:0) + Hydrogen Ion; enzyme: CDP-diacylglycerol--glycerol-3-phosphate 3-phosphatidyltransferase (PGS1); EC 2.7.8.5
8. Water + PGP(15:0/15:0) => PG(15:0/15:0) + Phosphate; enzyme: Phosphatidylglycerophosphatase GEP4, mitochondrial (GEP4); EC 3.1.3.27
9. PG(15:0/15:0) + CDP-DG(16:1(11Z)/18:1(11Z)) => Cytidine monophosphate + CL(15:0/15:0/16:1(11Z)/18:1(11Z)) + Hydrogen Ion; enzyme: Cardiolipin synthase (CMP-forming) (CRD1); EC 2.7.8.41
10. CL(15:0/15:0/16:1(11Z)/18:1(11Z)) => CL(15:0/15:0/16:1(11Z)/18:1(11Z)) (the change is not specified)
11. CL(15:0/15:0/16:1(11Z)/18:1(11Z)) => 1-MLCL(0:0/16:0/16:0/16:0); enzyme: lipase Cldp1 (CENPK1137D_3078)
12. 1-MLCL(0:0/16:0/16:0/16:0) => 2-MLCL(16:0/16:0/16:0/0:0)
13. 2-MLCL(16:0/16:0/16:0/0:0) => 2-MLCL(16:0/16:0/16:0/0:0) (the change is not specified)
14. 2-MLCL(16:0/16:0/16:0/0:0) => CL(15:0/15:0/16:1(11Z)/18:1(11Z)); enzyme: transacylase Taz1p (CENPK1137D_1833)

References:
PMID 8196651, PMID 7961476, PMID 15210723, PMID 7476212, PMID 8789261, PMID 9169874, PMID 11544256, PMID 8196765, PMID 24374639, PMID 7608137, PMID 1332308, PMID 8972579, PMID 8203164

Pathway: Cardiolipin Biosynthesis CL(15:0/15:0/16:1(11Z)/18:1(11Z)) (SMP0010562, PW011420)